Cardiolipin Biosynthesis CL(a-13:0/a-15:0/i-21:0/i-15:0) (SMP0044244, PW045148)

Organism: Homo sapiens
Category: Disease

Steps
1. NADH + Dihydroxyacetone phosphate + Hydrogen Ion => NAD + Glycerol 3-phosphate; catalysed by Glycerol-3-phosphate dehydrogenase [NAD(+)], cytoplasmic (GPD1)
2. Anteisotridecanoyl-CoA + Glycerol 3-phosphate => Coenzyme A + LPA(a-13:0/0:0); catalysed by Glycerol-3-phosphate acyltransferase 1, mitochondrial (GPAM)
3. Anteisopentadecanoyl-CoA + LPA(a-13:0/0:0) => Coenzyme A + PA(a-13:0/a-15:0); catalysed by 1-acyl-sn-glycerol-3-phosphate acyltransferase epsilon (AGPAT5)
4. Cytidine triphosphate + PA(a-13:0/a-15:0) => CDP-DG(a-13:0/a-15:0) + Pyrophosphate; catalysed by Phosphatidate cytidylyltransferase 2 (CDS2); EC 2.7.7.41
5. CDP-DG(a-13:0/a-15:0) + Glycerol 3-phosphate => Cytidine monophosphate + PGP(a-13:0/a-15:0); catalysed by CDP-diacylglycerol--glycerol-3-phosphate 3-phosphatidyltransferase, mitochondrial (PGS1); EC 2.7.8.5
6. Water + PGP(a-13:0/a-15:0) => PG(a-13:0/a-15:0) + Phosphate; catalysed by Phosphatidylglycerophosphatase and protein-tyrosine phosphatase 1 (PTPMT1)
7. PG(a-13:0/a-15:0) + CDP-DG(i-21:0/i-15:0) => Cytidine monophosphate + CL(a-13:0/a-15:0/i-21:0/i-15:0); catalysed by Cardiolipin synthase (CRLS1)

Linked pathways
Glycolysis via Dihydroxyacetone phosphate

Proteins
Phosphatidate cytidylyltransferase 2 (CDS2, O95674); Cardiolipin synthase (CRLS1, Q9UJA2); CDP-diacylglycerol--glycerol-3-phosphate 3-phosphatidyltransferase, mitochondrial (PGS1, Q32NB8); Glycerol-3-phosphate acyltransferase 1, mitochondrial (GPAM, Q9HCL2); Glycerol-3-phosphate dehydrogenase [NAD(+)], cytoplasmic (GPD1, P21695); Phosphatidylglycerophosphatase and protein-tyrosine phosphatase 1 (PTPMT1, Q8WUK0); 1-acyl-sn-glycerol-3-phosphate acyltransferase epsilon (AGPAT5, Q9NUQ2)

Metabolites
Anteisopentadecanoyl-CoA; Anteisotridecanoyl-CoA; CDP-DG(a-13:0/a-15:0); CDP-DG(i-21:0/i-15:0); CL(a-13:0/a-15:0/i-21:0/i-15:0); Coenzyme A; Cytidine monophosphate; Cytidine triphosphate; Dihydroxyacetone phosphate; Glycerol 3-phosphate; Hydrogen Ion; LPA(a-13:0/0:0); NAD; NADH; PA(a-13:0/a-15:0); PG(a-13:0/a-15:0); PGP(a-13:0/a-15:0); Phosphate; Pyrophosphate; Water

Summary
Cardiolipin (CL) is an important component of the inner mitochondrial membrane where it constitutes about 20% of the total lipid composition. It is essential for the optimal function of numerous enzymes that are involved in mitochondrial energy metabolism. (Wikipedia) Cardiolipin biosynthesis occurs mainly in the mitochondria, but there also exists an alternative synthesis route for CDP-diacylglycerol that takes place in the endoplasmic reticulum. This second route may supplement this pathway. All membrane-localized enzymes are coloured dark green in the image. First, dihydroxyacetone phosphate (or glycerone phosphate) from glycolysis is used by the cytosolic enzyme glycerol-3-phosphate dehydrogenase [NAD(+)] to synthesize sn-glycerol 3-phosphate. Second, the mitochondrial outer membrane enzyme glycerol-3-phosphate acyltransferase esterifies an acyl-group to the sn-1 position of sn-glycerol 3-phosphate to form 1-acyl-sn-glycerol 3-phosphate (lysophosphatidic acid or LPA). Third, the enzyme 1-acyl-sn-glycerol-3-phosphate acyltransferase converts LPA into phosphatidic acid (PA or 1,2-diacyl-sn-glycerol 3-phosphate) by esterifying an acyl-group to the sn-2 position of the glycerol backbone. PA is then transferred to the inner mitochondrial membrane to continue cardiolipin synthesis. Fourth, magnesium-dependent phosphatidate cytidylyltransferase catalyzes the conversion of PA into CDP-diacylglycerol. Fifth, CDP-diacylglycerol--glycerol-3-phosphate 3-phosphatidyltransferase synthesizes phosphatidylglycerophosphate (PGP). Sixth, phosphatidylglycerophosphatase and protein-tyrosine phosphatase dephosphorylates PGP to form phosphatidylglycerol (PG). Last, cardiolipin synthase catalyzes the synthesis of cardiolipin by transferring a phosphatidyl group from a second CDP-diacylglycerol to PG. It requires a divalent metal cation cofactor. Newly synthesized cardiolipins undergo remodeling, a process carried out by the enzyme tafazzin. A mutated tafazzin gene disrupts this post-synthetic remodeling and causes Barth syndrome (BTHS), an X-linked human disease (PMID: 16973164). BTHS patients seem to lack acyl specificity and consequently, many potential cardiolipin species can exist (PMID: 16226238).

References
PMID 16678169, PMID 21173190, PMID 22409430, PMID 18238778, PMID 16460752, PMID 24549054, PMID 7772607, PMID 14702039, PMID 17974005